A_ferroxidans_model (morganerobert/MEMOTE-scores-Microbacterium-sp.CGR1-Acidithiobacillus-ferroxidans): Inorganic Ion Transport and Metabolism
Organism: an organism or community that the file does not name
6 reactions.
The model file names no subsystems; reactions are grouped by the subsystem or pathway that their identifiers have in BiGG, VMH, KEGG or MetaCyc, so a group may be only a fragment of its pathway.

1. metalion trabsporter, NRAMP family
   Cu2 [periplasm] → Cu2 [cytoplasm]

2. magnesium-translocating P-type ATPase
   H2O [cytoplasm] + ATP [cytoplasm] + Mg [periplasm] → H+ [cytoplasm] + Orthophosphate [cytoplasm] + ADP [cytoplasm] + Mg [cytoplasm]

3. metalion trabsporter, NRAMP family
   Mn2 [periplasm] → Mn2 [cytoplasm]

4. o2 transport (citoplasm)
   O2 [periplasm] ⇌ O2 [cytoplasm]

5. metalion trabsporter, NRAMP family
   Zn2 [periplasm] → Zn2 [cytoplasm]

6. Fe(II) ABC inner membrane transporter
   H2O [cytoplasm] + ATP [cytoplasm] + Fe2 [periplasm] → H+ [cytoplasm] + Orthophosphate [cytoplasm] + ADP [cytoplasm] + Fe2 [cytoplasm]